Eubacterium_rectale_M104_1_kbase_refined (hzauzqy/Exogenous-Nutrients): Galactose metabolism
Organism: an organism or community that the file does not name
5 reactions and 10 genes.

1. b-galactosidase, EC 3.2.1.108, 3.2.1.23
   H2O + Lactose => D-Galactose + D-glucose  (cytosol)
   Genes: Eubacterium_rectale_M104_1.fna_assembly.RAST.CDS.1835 or Eubacterium_rectale_M104_1.fna_assembly.RAST.CDS.727 or Eubacterium_rectale_M104_1.fna_assembly.RAST.CDS.59 or Eubacterium_rectale_M104_1.fna_assembly.RAST.CDS.3275 or Eubacterium_rectale_M104_1.fna_assembly.RAST.CDS.1893 or Eubacterium_rectale_M104_1.fna_assembly.RAST.CDS.3262 or Eubacterium_rectale_M104_1.fna_assembly.RAST.CDS.3261

2. Galactokinase
   ATP + D-Galactose => ADP + D-galactopyranose 1-phosphate + H+  (cytosol)
   Genes: Eubacterium_rectale_M104_1.fna_assembly.RAST.CDS.1833

3. Galactose-1-Phosphate Uridylyltransferase, EC 2.7.7.10, 2.7.7.64
   D-galactopyranose 1-phosphate + H+ + UTP <=> Diphosphate + UDP-D-galactose(2-)  (cytosol)
   Genes: Eubacterium_rectale_M104_1.fna_assembly.RAST.CDS.1832

4. UDPglucose 4-Epimerase, EC 5.1.3.2
   UDPglucose <=> UDP-D-galactose(2-)  (cytosol)
   Genes: Eubacterium_rectale_M104_1.fna_assembly.RAST.CDS.3047

5. UDPglucose-Hexose-1-Phosphate Uridylyltransferase, EC 2.7.7.12
   D-galactopyranose 1-phosphate + UDPglucose <=> D-Glucose 1-phosphate + UDP-D-galactose(2-)  (cytosol)
   Genes: Eubacterium_rectale_M104_1.fna_assembly.RAST.CDS.1832

Genes: Eubacterium_rectale_M104_1.fna_assembly.RAST.CDS.1833, Eubacterium_rectale_M104_1.fna_assembly.RAST.CDS.1832, Eubacterium_rectale_M104_1.fna_assembly.RAST.CDS.1835, Eubacterium_rectale_M104_1.fna_assembly.RAST.CDS.727, Eubacterium_rectale_M104_1.fna_assembly.RAST.CDS.59, Eubacterium_rectale_M104_1.fna_assembly.RAST.CDS.3275, Eubacterium_rectale_M104_1.fna_assembly.RAST.CDS.1893, Eubacterium_rectale_M104_1.fna_assembly.RAST.CDS.3262, Eubacterium_rectale_M104_1.fna_assembly.RAST.CDS.3261, Eubacterium_rectale_M104_1.fna_assembly.RAST.CDS.3047